Pentose phosphate pathway in Alistipes indistinctus
Subsystem of 626932.184 (emmamglass/ProbioticsAndWomensHealth), a genome-scale metabolic model of Alistipes indistinctus. It holds 15 reactions and 21 genes.
The model file names no subsystems; reactions are grouped by the subsystem or pathway that their identifiers have in BiGG, VMH, KEGG or MetaCyc, so a group may be only a fragment of its pathway.
Identifiers like pvg:CRN77_11395 are KEGG genes, often of other species, which seem to stand in for this genome's matching genes.

1. Ribokinase, EC 2.7.1.15
   D-Ribose + ATP <=> ADP + H+ + ribose-5-phosphate  (cytosol)
   Genes: pvg:CRN77_11395 or spib:G8759_26595

2. 5-phosphoribose isomerase, EC 5.3.1.6
   ribose-5-phosphate <=> D-Ribulose5-phosphate  (cytosol)
   Genes: ald:GFH31_10285 or pcay:FRD00_24375

3. Phosphogluconate Dehydrogenase (Decarboxylating), EC 1.1.1.351, 1.1.1.44
   6-Phospho-D-gluconate + NADP <=> NADPH + CO2 + D-Ribulose5-phosphate  (cytosol)
   Genes: ald:GFH31_03850

4. Erythrose-4-Phosphate Epimerase, EC 5.1.3.1
   D-Ribulose5-phosphate <=> D-Xylulose5-phosphate  (cytosol)
   Genes: ald:GFH31_11760

5. Transketolase, EC 2.2.1.1
   alpha-D-Ribose 5-phosphate + D-Xylulose5-phosphate <=> Glyceraldehyde3-phosphate + Sedoheptulose7-phosphate  (cytosol)
   Genes: ald:GFH31_05940 or apv:Apar_0129

6. 2-Dehydro-3-Deoxy-D-Gluconate-6-Phosphate D-Glyceraldehyde-3-Phosphate-Lyase, EC 4.1.2.-, 4.1.2.14
   2-Keto-3-deoxy-6-phosphogluconate <=> Pyruvate + Glyceraldehyde3-phosphate  (cytosol)
   Genes: parc:CI960_22185

7. D-Fructose 6-phosphate:D-glyceraldehyde-3-phosphate glycolaldehyde transferase, EC 2.2.1.1
   D-Xylulose5-phosphate + D-Erythrose4-phosphate <=> Glyceraldehyde3-phosphate + 6-O-phosphonato-beta-D-fructofuranose  (cytosol)
   Genes: ald:GFH31_05940 or apv:Apar_0129

8. Transaldolase, EC 2.2.1.2
   Glyceraldehyde3-phosphate + Sedoheptulose7-phosphate <=> D-fructose-6-phosphate + D-Erythrose4-phosphate  (cytosol)
   Genes: carn:FPV25_01390

9. 2-Deoxy-D-Ribose-5-Phosphate Acetaldehyde-Lyase (D-Glyceraldehyde-3-Phosphate-Forming), EC 4.1.2.4
   deoxyribose-5-phosphate <=> Acetaldehyde + Glyceraldehyde3-phosphate  (cytosol)
   Genes: tid:Thein_0176 or ald:GFH31_07905

10. 5-phosphoribose pyrophosphorylase, EC 2.7.6.1
   ATP + ribose-5-phosphate <=> AMP + H+ + PRPP  (cytosol)
   Genes: tcb:TCARB_1586 or ald:GFH31_07535

11. Deoxyribokinase, EC 2.7.1.15
   deoxyribose-5-phosphate + ADP + H+ <=> Thyminose + ATP  (cytosol)
   Genes: pvg:CRN77_11395 or spib:G8759_26595

12. ATP:2-dehydro-3-deoxy-D-gluconate 6-phosphotransferase, EC 2.7.1.45
   ATP + 2-keto-3-deoxygluconate <=> 2-Dehydro-3-deoxy-D-galactonate 6-phosphate + ADP + H+  (cytosol)
   Genes: sulz:C1J03_17390 or ald:GFH31_05755

13. Phosphoglucomutase, EC 5.4.2.2, 5.4.2.7
   Ribose 1-phosphate <=> alpha-D-Ribose 5-phosphate  (cytosol)
   Genes: ald:GFH31_12785 or salx:SALLE_v1c03860

14. 6-phosphoglucose dehydrogenase, EC 1.1.1.49
   NADP + beta-D-Glucose 6-phosphate <=> NADPH + H+ + 6-phospho-D-glucono-1-5-lactone  (cytosol)
   Genes: ald:GFH31_03855

15. 6-Phosphogluconolactonase, EC 3.1.1.31
   6-phospho-D-glucono-1-5-lactone + H2O <=> H+ + 6-Phospho-D-gluconate  (cytosol)
   Genes: pdi:BDI_0648 or scc:Spico_0154

Genes: ald:GFH31_10285, pcay:FRD00_24375, tcb:TCARB_1586, ald:GFH31_07535, pvg:CRN77_11395, spib:G8759_26595, parc:CI960_22185, ald:GFH31_05940, apv:Apar_0129, ald:GFH31_03850, sulz:C1J03_17390, ald:GFH31_05755, pdi:BDI_0648, scc:Spico_0154, carn:FPV25_01390, ald:GFH31_12785, salx:SALLE_v1c03860, ald:GFH31_03855, tid:Thein_0176, ald:GFH31_07905, ald:GFH31_11760